Geraniol degradation in Ligilactobacillus ruminis ATCC 25644
Subsystem of Lactobacillus ruminis ATCC 25644 (Tjmoutinho/Lactobacillus), a genome-scale metabolic model of Ligilactobacillus ruminis ATCC 25644. It holds 3 reactions and 1 gene.
The model file names no subsystems; reactions are grouped by the subsystem or pathway that their identifiers have in BiGG, VMH, KEGG or MetaCyc, so a group may be only a fragment of its pathway.

reaction | equation | compartment | EC | gene rule | PMID
rxn07875_c: rxn07875 | H2O + NAD + Geranial ⇌ NADH + 2 H+ + Geranic acid | cytosol | 1.2.1.-, 1.2.1.86 | 525362_._3_._peg_._1189 | -
rxn07876_c: rxn07876 | H2O + NAD + (R)-(+)-Citronellal ⇌ NADH + 2 H+ + Citronellate | cytosol | 1.2.1.- | 525362_._3_._peg_._1189 | -
rxn07885_c: rxn07885 | H2O + NAD + (S)-(-)-Citronellal ⇌ NADH + 2 H+ + Citronellate | cytosol | 1.2.1.- | 525362_._3_._peg_._1189 | -